Path2Models BMID000000142591: Tyrosine metabolism
Organism: Thermotoga maritima (strain ATCC 43589 / MSB8 / DSM 3109 / JCM 10099)
3 reactions and 6 genes.
The model assigns no subsystems; reactions are grouped by the KEGG pathway of their KEGG reaction, so a group may be only a fragment of its pathway. Arrows are two-way because the pipeline did not curate directions.

reaction | equation | compartment | EC | gene rule | PMID
MNXR32524_i: L-tyrosine:2-oxoglutarate aminotransferase | 2-oxoglutarate + L-tyrosine zwitterion <=> 3-(4-hydroxyphenyl)pyruvate + L-glutamate | intracellular | 2.6.1.1, 2.6.1.5, 2.6.1.57, 2.6.1.9 | MetaCyc_GC6P_1160_MONOMER | -
MNXR111_i: 3,4-dihydroxyphenylethyleneglycol:NAD+ oxidoreductase | 3,4-dihydroxyphenylethyleneglycol + NAD(+) <=> H(+) + NADH(2-) + 3,4-dihydroxymandelaldehyde | intracellular | 1.1.1.1 | MetaCyc_GC6P_111_MONOMER or MetaCyc_GC6P_311_MONOMER or MetaCyc_GC6P_427_MONOMER or MetaCyc_GC6P_451_MONOMER or MetaCyc_GC6P_950_MONOMER | -
MNXR15629_i: 4-Hydroxyphenylethanol:NAD+ oxidoreductase | H(+) + NADH(2-) + (4-hydroxyphenyl)acetaldehyde <=> 2-(4-hydroxyphenyl)ethanol + NAD(+) | intracellular | 1.1.1.1, 1.1.1.90 | MetaCyc_GC6P_111_MONOMER or MetaCyc_GC6P_311_MONOMER or MetaCyc_GC6P_427_MONOMER or MetaCyc_GC6P_451_MONOMER or MetaCyc_GC6P_950_MONOMER | -

Genes: MetaCyc_GC6P_1160_MONOMER, MetaCyc_GC6P_111_MONOMER, MetaCyc_GC6P_311_MONOMER, MetaCyc_GC6P_427_MONOMER, MetaCyc_GC6P_451_MONOMER, MetaCyc_GC6P_950_MONOMER